Cardiolipin Biosynthesis CL(15:1(11Z)/15:1(9Z)/16:0/16:1(11Z)) (PW011932)

Organism: Saccharomyces cerevisiae S288C
Source: YMDB

Reactions of these enzymes among the pathway's metabolites
1. PA(15:1(11Z)/15:1(9Z)) + Hydrogen Ion + Cytidine triphosphate => Pyrophosphate + CDP-DG(15:1(11Z)/15:1(9Z)); enzyme: Phosphatidate cytidylyltransferase (CDS1), Phosphatidate cytidylyltransferase, mitochondrial (TAM41)
2. CDP-DG(15:1(11Z)/15:1(9Z)) + Glycerol 3-phosphate => PGP(15:1(11Z)/15:1(9Z)) + Hydrogen Ion + Cytidine monophosphate; enzyme: CDP-diacylglycerol--glycerol-3-phosphate 3-phosphatidyltransferase (PGS1)
3. PGP(15:1(11Z)/15:1(9Z)) + Water => Phosphate + PG(15:1(11Z)/15:1(9Z)); enzyme: Phosphatidylglycerophosphatase GEP4, mitochondrial (GEP4)
4. PG(15:1(11Z)/15:1(9Z)) + CDP-DG(16:0/16:1(11Z)) => Cytidine monophosphate + Hydrogen Ion + CL(15:1(11Z)/15:1(9Z)/16:0/16:1(11Z)); enzyme: Cardiolipin synthase (CRD1)
5. CL(15:1(11Z)/15:1(9Z)/16:0/16:1(11Z)) => 1-MLCL(0:0/16:0/16:0/16:0); enzyme: Cld1p (N1P9W4)
6. 2-MLCL(16:0/16:0/16:0/0:0) => CL(15:1(11Z)/15:1(9Z)/16:0/16:1(11Z)); enzyme: Taz1p (N1NWI7)

Proteins
Probable 1-acyl-sn-glycerol-3-phosphate acyltransferase (SLC1, YDL052C, P33333); Glycerol-3-phosphate O-acyltransferase 1 (GPT1, YBL011W, P32784); Glycerol-3-phosphate O-acyltransferase 2 (GPT2, YKR067W, P36148); Lysophospholipid acyltransferase (ALE1, YOR175C, Q08548); CDP-diacylglycerol--glycerol-3-phosphate 3-phosphatidyltransferase (PGS1, YCL004W, P25578); Phosphatidate cytidylyltransferase (CDS1, YBR029C, P38221); Cardiolipin synthase (CRD1, YDL142C, Q07560); Lipase 5 (TGL5, YOR081C, Q12043); Lipase 4 (TGL4, YKR089C, P36165); Phosphatidylglycerophosphatase GEP4, mitochondrial (GEP4, YHR100C, P38812); Taz1p (N1NWI7); Cld1p (N1P9W4); Mitochondrial distribution and morphology protein 35 (MDM35, YKL053C-A, O60200); Mitochondrial distribution and morphology protein 10 (MDM10, YAL010C, P18409); Maintenance of mitochondrial morphology protein 1 (MMM1, YLL006W, P41800); Mitochondrial distribution and morphology protein 34 (MDM34, YGL219C, P53083); Phosphatidate cytidylyltransferase, mitochondrial (TAM41, YGR046W, P53230); Protein UPS1, mitochondrial (UPS1, YLR193C, Q05776); Lysophosphatidic acid:oleoyl-CoA acyltransferase 1 (LOA1, YPR139C, Q06508); Mitochondrial distribution and morphology protein 12 (MDM12, YOL009C, Q92328)

Metabolites
Coenzyme A; Glycerol 3-phosphate; Pyrophosphate; LPA(16:0/0:0); Cytidine triphosphate; Palmityl-CoA; Dihydroxyacetone phosphate; Cytidine monophosphate; NADPH; NADP; hexadec-2-enoyl-CoA; palmitoyl-CoA; hydron; water; phosphate; PA(16:0/16:1(9Z)); CL(15:1(11Z)/15:1(9Z)/16:0/16:1(11Z)); 1-MLCL(0:0/16:0/16:0/16:0); 2-MLCL(16:0/16:0/16:0/0:0); CDP-DG(15:1(11Z)/15:1(9Z)); CDP-DG(16:0/16:1(11Z)); PA(15:1(11Z)/15:1(9Z)); PGP(15:1(11Z)/15:1(9Z)); PG(15:1(11Z)/15:1(9Z)); Glycerone phosphate